GCA_010669225.1 (dienerlab/2026_strain_course): L-alanine degradation I
Organism: an organism or community that the file does not name
6 reactions and 1 gene.

reaction | equation | compartment | EC | gene rule | PMID
rxn00283_c0: alanine racemase | L-Alanine ⇌ D-Alanine | cytosol | 5.1.1.10, 5.1.1.1 | CP048627_1_2239 | -
rxn00417_c0: glutamine racemase | L-Glutamine ⇌ D-Glutamine | cytosol | 5.1.1.10, 5.1.1.1 | CP048627_1_2239 | -
rxn00425_c0: serine racemase | L-Serine ⇌ D-Serine | cytosol | 5.1.1.10, 5.1.1.1 | CP048627_1_2239 | -
rxn00472_c0: ornithine racemase | Ornithine ⇌ D-Ornithine | cytosol | 5.1.1.10, 5.1.1.1 | CP048627_1_2239 | -
rxn00652_c0: 2-Amino-3-mercaptopropionic acid racemase | L-Cysteine ⇌ D-Cysteine | cytosol | 5.1.1.10, 5.1.1.1 | CP048627_1_2239 | -
rxn05955_c0: amino-acid racemase | L-Amino acid ⇌ D-Amino acid | cytosol | 5.1.1.10, 5.1.1.1 | CP048627_1_2239 | -